Lactobacillus_plantarum_WCFS1_SEED_model (Waschina/gapseqEval): Vitamin B6 metabolism
Organism: Lactiplantibacillus plantarum WCFS1
7 reactions and 4 genes.
The model file names no subsystems; reactions are grouped by the subsystem or pathway that their identifiers have in BiGG, VMH, KEGG or MetaCyc, so a group may be only a fragment of its pathway.

- H2O + NAD + D-Erythrose4-phosphate -> NADH + 2 H+ + 4-Phosphoerythronate in the cytosol_0. D-erythrose 4-phosphate:NAD+ oxidoreductase (EC 1.2.1.72), encoded by fig|220668.9.peg.666.
- ATP + Pyridoxal <-> ADP + Pyridoxal phosphate + H+ in the cytosol_0. ATP:pyridoxal 5'-phosphotransferase (EC 2.7.1.35), encoded by fig|220668.9.peg.476.
- H2O + 4-(Phosphonooxy)-threonine -> Phosphate + 4-Hydroxy-L-threonine in the cytosol_0. O-Phospho-4-hydroxy-L-threonine phospho-lyase (adding water) (EC 4.2.3.1), encoded by fig|220668.9.peg.2308.
- ATP + Pyridoxol <-> ADP + H+ + Pyridoxine phosphate in the cytosol_0. ATP pyridoxine 5 phosphotransferase (EC 2.7.1.-, 2.7.1.35), encoded by fig|220668.9.peg.476.
- ATP + PM <-> ADP + H+ + Pyridoxamine phosphate in the cytosol_0. ATP:pyridoxal 5'-phosphotransferase (EC 2.7.1.35), encoded by fig|220668.9.peg.476.
- 2-Oxoglutarate + 4-(Phosphonooxy)-threonine <-> L-Glutamate + 2-Oxo-3-hydroxy-4-phosphobutanoate in the cytosol_0. O-Phospho-4-hydroxy-L-threonine:2-oxoglutarate aminotransferase (EC 2.6.1.52), encoded by fig|220668.9.peg.168.
- L-Glutamine + D-Ribulose5-phosphate + Glyceraldehyde3-phosphate -> Phosphate + L-Glutamate + 3 H2O + H+ + Pyridoxal phosphate in the cytosol_0. Pyridoxal 5 phosphate synthase, encoded by unknown gene.

Genes: fig|220668.9.peg.666, fig|220668.9.peg.476, fig|220668.9.peg.2308, fig|220668.9.peg.168